One subsystem of KBase model GCF_000747345.1, a genome-scale metabolic model of Bacillus sp. X1(2014): 6 reactions and 8 genes.
The model file names no subsystems; reactions are grouped by the subsystem or pathway that their identifiers have in BiGG, VMH, KEGG or MetaCyc, so a group may be only a fragment of its pathway.

- H2O + NAD + D-Erythrose4-phosphate -> NADH + 2 H+ + 4-Phosphoerythronate in the cytosol. D-erythrose 4-phosphate:NAD+ oxidoreductase (EC 1.2.1.72), encoded by HW35_RS07020.
- H2O + O2 + Pyridoxamine phosphate -> NH3 + Pyridoxal phosphate + H2O2 in the cytosol. Pyridoxamine-5'-phosphate:oxygen oxidoreductase (deaminating) (EC 1.4.3.5), encoded by HW35_RS05650 and HW35_RS05640.
- H2O + 4-(Phosphonooxy)-threonine -> Phosphate + 4-Hydroxy-L-threonine in the cytosol. O-Phospho-4-hydroxy-L-threonine phospho-lyase (adding water) (EC 4.2.3.1), encoded by HW35_RS07685 and HW35_RS06275.
- L-Glutamine + Glyceraldehyde3-phosphate + D-Ribulose5-phosphate -> 3 H2O + Phosphate + Pyridoxal phosphate + L-Glutamate + H+ in the cytosol. Pyridoxal 5-phosphate synthase, encoded by HW35_RS09510 or HW35_RS09505.
- 2-Oxoglutarate + 4-(Phosphonooxy)-threonine <-> L-Glutamate + 2-Oxo-3-hydroxy-4-phosphobutanoate in the cytosol. O-Phospho-4-hydroxy-L-threonine:2-oxoglutarate aminotransferase (EC 2.6.1.52), encoded by HW35_RS00540.
- O2 + Pyridoxine phosphate -> Pyridoxal phosphate + H2O2 in the cytosol. Pyridoxine 5-phosphate:oxygen oxidoreductase (deaminating) (EC 1.4.3.5), encoded by HW35_RS05650 and HW35_RS05640.

Genes: HW35_RS07020, HW35_RS05650, HW35_RS05640, HW35_RS07685, HW35_RS06275, HW35_RS09510, HW35_RS09505, HW35_RS00540

Subsystem: Vitamin B6 metabolism